Thiamine metabolism in Saccharomyces cerevisiae S288C
Subsystem of The Consensus Genome-Scale Metabolic Model of Yeast (hongzhonglu/digital_cell_course), a genome-scale metabolic model of Saccharomyces cerevisiae S288C. It holds 10 reactions and 6 genes.

reaction | equation | compartment | EC | gene rule | PMID
thiamine diphosphokinase | ATP + thiamine -> AMP + H+ + TDP | cytoplasm | 2.7.6.2 | THI80 [YOR143C] | -
thiamine-diphosphate kinase | ATP + TDP -> ADP + thiamine(1+) triphosphate(4-) | cytoplasm | 2.7.6.2 | THI80 [YOR143C] | -
4-amino-5-hydroxymethyl-2-methylpyrimidine synthetase | 5'-phosphoribosyl-5-aminoimidazole -> 4-amino-5-hydroxymethyl-2-methylpyrimidine + glycolaldehyde + H+ + phosphate | cytoplasm | - | THI5 [YFL058W] | -
hydroxymethylpyrimidine kinase (ATP) | 4-amino-5-hydroxymethyl-2-methylpyrimidine + ATP -> 4-amino-2-methyl-5-phosphomethylpyrimidine + ADP + H+ | cytoplasm | 2.7.1.49, 2.7.4.7 | THI20 [YOL055C] or THI21 [YPL258C] or THI22 [YPR121W] | -
phosphomethylpyrimidine kinase | 4-amino-2-methyl-5-phosphomethylpyrimidine + ATP -> 4-amino-2-methyl-5-diphosphomethylpyrimidine + ADP | cytoplasm | 2.7.1.49, 2.7.4.7 | THI20 [YOL055C] or THI21 [YPL258C] or THI22 [YPR121W] | 10383756
thiamine-phosphate diphosphorylase | 4-amino-2-methyl-5-diphosphomethylpyrimidine + 4-methyl-5-(2-phosphonooxyethyl)thiazole + H+ -> diphosphate + TMP | cytoplasm | 2.5.1.3, 2.7.1.50 | THI6 [YPL214C] | -
thiamine-phosphate kinase | ATP + TMP -> ADP + TDP | cytoplasm | - | - | -
thiaminase | H2O + thiamine -> 4-amino-5-hydroxymethyl-2-methylpyrimidine + 5-(2-hydroxyethyl)-4-methylthiazole + H+ | cytoplasm | - | - | -
thiazole phosphate synthesis (ribose 5-phosphate) | H+ + L-cysteine + L-glycine + O-acetyl-L-homoserine + ribose-5-phosphate -> 4-methyl-5-(2-phosphonooxyethyl)thiazole + acetate + ammonium + CO2 + gamma-aminobutyrate + 3 H2O + pyruvate | cytoplasm | - | - | -
thiazole phosphate synthesis (xylulose 5-phosphate) | D-xylulose 5-phosphate + H+ + L-cysteine + L-glycine + O-acetyl-L-homoserine -> 4-methyl-5-(2-phosphonooxyethyl)thiazole + acetate + ammonium + CO2 + gamma-aminobutyrate + 3 H2O + pyruvate | cytoplasm | - | - | -

Genes: THI20, THI21, THI22, THI80, THI6, THI5